Path2Models BMID000000140845: genome-scale metabolic model of Bartonella henselae (strain ATCC 49882 / Houston 1)
Generated automatically from KEGG and MetaCyc with the SuBliMinaL Toolbox for the Path2Models project (PMID 24180668). The file also holds 633 placeholder transport steps without genes, one for each metabolite, which are not listed.

The model has 560 reactions, 1208 metabolites and 301 genes. Metabolites by compartment: intracellular 588, extracellular 587, biomass 33.
The model assigns no subsystems; reactions are grouped by the KEGG pathway of their KEGG reaction, so a group may be only a fragment of its pathway. Arrows are two-way because the pipeline did not curate directions.

Subsystems (reactions, genes):
- Purine metabolism: 51, 43
- Fatty acid biosynthesis: 42, 15
- Pyrimidine metabolism: 37, 34
- Arginine and proline metabolism: 29, 17
- Pyruvate metabolism: 26, 27
- Glycolysis / Gluconeogenesis: 25, 22
- Phenylalanine, tyrosine and tryptophan biosynthesis: 23, 11
- Citrate cycle (TCA cycle): 22, 19
- Aminoacyl-tRNA biosynthesis: 22, 25
- One carbon pool by folate: 20, 9
- Carbon fixation in photosynthetic organisms: 18, 13
- Carbon fixation pathways in prokaryotes: 18, 28
- Pentose phosphate pathway: 17, 13
- Alanine, aspartate and glutamate metabolism: 17, 12
- Glycerophospholipid metabolism: 17, 12
- Pantothenate and CoA biosynthesis: 17, 11
- Glycine, serine and threonine metabolism: 16, 15
- Ubiquinone and other terpenoid-quinone biosynthesis: 16, 8
- Valine, leucine and isoleucine biosynthesis: 16, 5
- Lysine biosynthesis: 15, 13
- Methane metabolism: 13, 15
- Amino sugar and nucleotide sugar metabolism: 13, 9
- Reactions with no subsystem: 13, 20
- Peptidoglycan biosynthesis: 13, 9
- Folate biosynthesis: 13, 3
- Terpenoid backbone biosynthesis: 12, 7
- Valine, leucine and isoleucine degradation: 11, 9
- Cysteine and methionine metabolism: 11, 7
- Lipopolysaccharide biosynthesis: 10, 9
- Biotin metabolism: 10, 9
- Glyoxylate and dicarboxylate metabolism: 9, 9
- Glutathione metabolism: 9, 9
- Riboflavin metabolism: 9, 5
- Vitamin B6 metabolism: 9, 5
- Fructose and mannose metabolism: 8, 4
- Nicotinate and nicotinamide metabolism: 8, 5
- Porphyrin and chlorophyll metabolism: 8, 9
- Thiamine metabolism: 7, 9
- D-Glutamine and D-glutamate metabolism: 6, 7
- Nitrogen metabolism: 6, 5
- Propanoate metabolism: 5, 7
- Biosynthesis of unsaturated fatty acids: 5, 8
- Selenocompound metabolism: 5, 3
- Inositol phosphate metabolism: 4, 3
- Starch and sucrose metabolism: 4, 4
- Butanoate metabolism: 4, 10
- Tryptophan metabolism: 4, 2
- Phenylalanine metabolism: 4, 1
- Naphthalene degradation: 4, 1
- Lipoic acid metabolism: 4, 2
- Pentose and glucuronate interconversions: 3, 3
- Cyanoamino acid metabolism: 3, 3
- Glucosinolate biosynthesis: 3, 1
- Lysine degradation: 3, 3
- beta-Alanine metabolism: 3, 2
- Tyrosine metabolism: 3, 1
- Glycerolipid metabolism: 3, 4
- Chloroalkane and chloroalkene degradation: 3, 1
- Carotenoid biosynthesis: 3, 1
- Galactose metabolism: 2, 2
- Ascorbate and aldarate metabolism: 2, 1
- C5-Branched dibasic acid metabolism: 2, 3
- Histidine metabolism: 2, 2
- Novobiocin biosynthesis: 2, 2
- Tropane, piperidine and pyridine alkaloid biosynthesis: 2, 1
- Isoquinoline alkaloid biosynthesis: 2, 1
- Phosphonate and phosphinate metabolism: 2, 2
- D-Alanine metabolism: 2, 2
- Streptomycin biosynthesis: 2, 3
- Polycyclic aromatic hydrocarbon degradation: 2, 1
- Taurine and hypotaurine metabolism: 1, 2
- Tetracycline biosynthesis: 1, 4
- Aflatoxin biosynthesis: 1, 4
- Dioxin degradation: 1, 1
- Zeatin biosynthesis: 1, 1
- Biosynthesis of ansamycins: 1, 1
- Limonene and pinene degradation: 1, 1
- Toluene degradation: 1, 1

Biomass reaction BIOMASS_REACTION: glycine + L-tyrosine zwitterion + L-aspartate(1-) + L-lysinium(1+) + L-threonine zwitterion + L-isoleucine zwitterion + L-leucine zwitterion + L-valine zwitterion + L-argininium(1+) + L-asparagine zwitterion + glutamate(1-) + L-glutamine zwitterion + L-proline + L-histidine zwitterion + L-alanine zwitterion + L-serine + L-cysteine zwitterion + L-methionine zwitterion + L-phenylalanine + L-tryptophan zwitterion + AMP + GMP(3-) + CMP + UMP(2-) + dAMP + dGMP(2-) + dCMP(2-) + dTMP + glycogen + ATP => ADP + phosphate + biomass